One subsystem of AGORA2 Bifidobacterium pseudocatenulatum DSM 20438, a genome-scale metabolic model of Bifidobacterium pseudocatenulatum DSM 20438, version 2.01: 4 reactions and 2 genes.

- 1,4-Dihydroxy-2-naphthoate + Phytyl diphosphate <=> CO2 + Demethylphylloquinone + H+ + Diphosphate in the cytosol. 1,4-dihydroxy-2-naphthoate octaprenyltransferase (EC 2.5.1.74), encoded by 547043.6.peg.223.
- 1,4-Dihydroxy-2-naphthoate + all-trans-Octaprenyl diphosphate => 2-Demethylmenaquinone 8 + CO2 + H+ + Diphosphate in the cytosol. 1,4-dihydroxy-2-naphthoate octaprenyltransferase, encoded by 547043.6.peg.223.
- 1,4-Dihydroxy-2-naphthoate + H+ + all-trans-Octaprenyl diphosphate => 2-Demethylmenaquinol 8 + CO2 + Diphosphate in the cytosol. 1,4-dihydroxy-2-naphthoate octaprenyltransferase (EC 2.5.1.74), encoded by 547043.6.peg.223.
- 2-Octaprenylphenol + H+ + NADPH + O2 => 2-Octaprenyl-6-hydroxyphenol + H2O + NADP+ in the cytosol. R04987 (EC 1.14.13.-), encoded by 547043.6.peg.513.

Subsystem: Ubiquinone and other terpenoid-quinone biosynthesis